Pathway: Naphthalene degradation - Novosphingobium sp. ES2-1
KEGG pathway novo00626
Organism: Novosphingobium sp. ES2-1 (Prokaryotes > Bacteria > Alphaproteobacteria > Novosphingobium)
Projected from a reference pathway through KEGG orthologs, so not all of it need apply to this organism.
Only part of this genome's gene assignments is listed here.
Class: Metabolism > Xenobiotics biodegradation and metabolism

Reactions:
  Naphthalene => cis-1,2-Dihydronaphthalene-1,2-diol. Naphthalene + Oxygen + NADH + H+ <=> cis-1,2-Dihydronaphthalene-1,2-diol + NAD+ (R02968, EC 1.14.12.12). Catalysed by naphthalene 1,2-dioxygenase subunit alpha: IM701_21205.
  trans-o-Hydroxybenzylidenepyruvate => Salicylaldehyde. Salicylaldehyde + Pyruvate <=> trans-o-Hydroxybenzylidenepyruvate + H2O (R05136, EC 4.1.2.45). Catalysed by trans-o-hydroxybenzylidenepyruvate hydratase-aldolase: IM701_20830.
  Salicylate => 2,5-Dihydroxybenzoate. Salicylate + NADH + Oxygen + H+ <=> 2,5-Dihydroxybenzoate + NAD+ + H2O (R07709, EC 1.14.13.172). Catalysed by salicylate 5-hydroxylase small subunit: IM701_20820.
  Salicylate => 2,5-Dihydroxybenzoate. Salicylate + NADPH + Oxygen + H+ <=> 2,5-Dihydroxybenzoate + NADP+ + H2O (R07710, EC 1.14.13.172). Catalysed by salicylate 5-hydroxylase small subunit: IM701_20820.
  1-Methylnaphthalene => cis-1,2-Dihydroxy-1,2-dihydro-8-methylnaphthalene. 1-Methylnaphthalene + Oxygen + NADH + H+ <=> cis-1,2-Dihydroxy-1,2-dihydro-8-methylnaphthalene + NAD+ (R06909, EC 1.14.12.12). Catalysed by naphthalene 1,2-dioxygenase subunit alpha: IM701_21205.
  1-Hydroxymethylnaphthalene => 1-Naphthaldehyde. 1-Hydroxymethylnaphthalene + NAD+ <=> 1-Naphthaldehyde + NADH + H+ (R06917, EC 1.1.1.1). Catalysed by S-(hydroxymethyl)glutathione dehydrogenase / alcohol dehydrogenase: IM701_03645, IM701_12085, IM701_18050.
  (2-Naphthyl)methanol => 2-Naphthaldehyde. (2-Naphthyl)methanol + NAD+ <=> 2-Naphthaldehyde + NADH + H+ (R06927, EC 1.1.1.1). Catalysed by S-(hydroxymethyl)glutathione dehydrogenase / alcohol dehydrogenase: IM701_03645, IM701_12085, IM701_18050.
  (2-Naphthyl)methanol => cis-1,2-Dihydroxy-1,2-dihydro-7-hydroxymethylnaphthalene. (2-Naphthyl)methanol + Oxygen + NADH + H+ <=> cis-1,2-Dihydroxy-1,2-dihydro-7-hydroxymethylnaphthalene + NAD+ (R06930, EC 1.14.12.12). Catalysed by naphthalene 1,2-dioxygenase subunit alpha: IM701_21205.
  2-Methylnaphthalene => cis-1,2-Dihydroxy-1,2-dihydro-7-methylnaphthalene. 2-Methylnaphthalene + Oxygen + NADH + H+ <=> cis-1,2-Dihydroxy-1,2-dihydro-7-methylnaphthalene + NAD+ (R06937, EC 1.14.12.12). Catalysed by naphthalene 1,2-dioxygenase subunit alpha: IM701_21205.
